Cardiolipin Biosynthesis CL(13:0/15:0/i-19:0/i-20:0) (SMP0194947)

Organism: Homo sapiens
Category: Metabolite Pathway / Metabolic

Summary
Cardiolipin (CL) is an important component of the inner mitochondrial membrane where it constitutes about 20% of the total lipid composition. It is essential for the optimal function of numerous enzymes that are involved in mitochondrial energy metabolism (Wikipedia). Cardiolipin biosynthesis occurs mainly in the mitochondria, but there also exists an alternative synthesis route for CDP-diacylglycerol that takes place in the endoplasmic reticulum. This second route may supplement this pathway. All membrane-localized enzymes are coloured dark green in the image. First, dihydroxyacetone phosphate (or glycerone phosphate) from glycolysis is used by the cytosolic enzyme glycerol-3-phosphate dehydrogenase [NAD(+)] to synthesize sn-glycerol 3-phosphate. Second, the mitochondrial outer membrane enzyme glycerol-3-phosphate acyltransferase esterifies an acyl-group to the sn-1 position of sn-glycerol 3-phosphate to form 1-acyl-sn-glycerol 3-phosphate (lysophosphatidic acid or LPA). Third, the enzyme 1-acyl-sn-glycerol-3-phosphate acyltransferase converts LPA into phosphatidic acid (PA or 1,2-diacyl-sn-glycerol 3-phosphate) by esterifying an acyl-group to the sn-2 position of the glycerol backbone. PA is then transferred to the inner mitochondrial membrane to continue cardiolipin synthesis. Fourth, magnesium-dependent phosphatidate cytidylyltransferase catalyzes the conversion of PA into CDP-diacylglycerol. Fifth, CDP-diacylglycerol--glycerol-3-phosphate 3-phosphatidyltransferase synthesizes phosphatidylglycerophosphate (PGP). Sixth, phosphatidylglycerophosphatase and protein-tyrosine phosphatase dephosphorylates PGP to form phosphatidylglycerol (PG). Last, cardiolipin synthase catalyzes the synthesis of cardiolipin by transferring a phosphatidyl group from a second CDP-diacylglycerol to PG. It requires a divalent metal cation cofactor.

Reactions among these elements
1. Dihydroxyacetone phosphate + NADH => Glycerol 3-phosphate + NAD; catalyst: Glycerol-3-phosphate dehydrogenase [NAD(+)], cytoplasmic (GPD1)

Proteins
Glycerol-3-phosphate dehydrogenase [NAD(+)], cytoplasmic (GPD1, P21695); 1-Acyl-sn-glycerol-3-phosphate acyltransferase epsilon (AGPAT5, Q9NUQ2); Phosphatidate cytidylyltransferase 2 (CDS2, O95674); CDP-diacylglycerol--glycerol-3-phosphate 3-phosphatidyltransferase, mitochondrial (PGS1, Q32NB8); Phosphatidylglycerophosphatase and protein-tyrosine phosphatase 1 (PTPMT1, Q8WUK0); Cardiolipin synthase (CRLS1, Q9UJA2); Glycerol-3-phosphate acyltransferase

Genes in the diagram
GPAM

Metabolites
CDP-DG(i-19:0/i-20:0); Coenzyme A; Cytidine monophosphate; Cytidine triphosphate; Dihydroxyacetone phosphate; Glycerol 3-phosphate; Hydrogen Ion; NAD; NADH; Pentadecanoyl-CoA; PG(16:0/16:0); Phosphate; Pyrophosphate; Tridecanoyl-CoA; Water

References
PMID 16678169, PMID 21173190, PMID 22409430, PMID 18238778, PMID 24549054, PMID 7772607, PMID 14702039, PMID 17974005